A KEGG organism pathway
Organism: Alternaria alternata (Eukaryotes > Fungi > Ascomycetes > Dothideomycetes) (part 6 of 10)
Projected from a reference pathway through KEGG orthologs, so not all of it need apply to this organism.

Further reactions
- 5-Oxopentanoate <=> Glutarate. 5-Oxopentanoate + NAD+ + H2O <=> Glutarate + NADH + H+ (R02401, EC 1.2.1.20). Catalysed by succinate-semialdehyde dehydrogenase / glutarate-semialdehyde dehydrogenase: CC77DRAFT_1056386.
- Glutaryl-CoA <=> Crotonoyl-CoA. Glutaryl-CoA + Electron-transferring flavoprotein <=> Crotonoyl-CoA + Reduced electron-transferring flavoprotein + CO2 (R02488, EC 1.3.8.6). Catalysed by glutaryl-CoA dehydrogenase: CC77DRAFT_943526.
- D-Glycerate <=> 2-Phospho-D-glycerate. D-Glycerate + ATP <=> 2-Phospho-D-glycerate + ADP (R08572, EC 2.7.1.165). Catalysed by glycerate 2-kinase: CC77DRAFT_941975.
- Malonyl-[acp] methyl ester <=> 3-Ketoglutaryl-[acp] methyl ester. Malonyl-[acp] methyl ester + Malonyl-[acyl-carrier protein] <=> 3-Ketoglutaryl-[acp] methyl ester + CO2 + Acyl-carrier protein (R10115, EC 2.3.1.179). Catalysed by 3-oxoacyl-[acyl-carrier-protein] synthase II: CC77DRAFT_925453.
- 3-Ketoglutaryl-[acp] methyl ester <=> 3-Hydroxyglutaryl-[acp] methyl ester. 3-Ketoglutaryl-[acp] methyl ester + NADPH + H+ <=> 3-Hydroxyglutaryl-[acp] methyl ester + NADP+ (R10116, EC 1.1.1.100). Catalysed by 3-oxoacyl-[acyl-carrier protein] reductase: CC77DRAFT_1016736, CC77DRAFT_1020585, CC77DRAFT_1083474, CC77DRAFT_242431, CC77DRAFT_927501, CC77DRAFT_984479.
- Glutaryl-[acp] methyl ester <=> 3-Ketopimeloyl-[acp] methyl ester. Glutaryl-[acp] methyl ester + Malonyl-[acyl-carrier protein] <=> 3-Ketopimeloyl-[acp] methyl ester + CO2 + Acyl-carrier protein (R10119, EC 2.3.1.179). Catalysed by 3-oxoacyl-[acyl-carrier-protein] synthase II: CC77DRAFT_925453.
- 3-Ketopimeloyl-[acp] methyl ester <=> 3-Hydroxypimeloyl-[acp] methyl ester. 3-Ketopimeloyl-[acp] methyl ester + NADPH + H+ <=> 3-Hydroxypimeloyl-[acp] methyl ester + NADP+ (R10120, EC 1.1.1.100). Catalysed by 3-oxoacyl-[acyl-carrier protein] reductase: CC77DRAFT_1016736, CC77DRAFT_1020585, CC77DRAFT_1083474, CC77DRAFT_242431, CC77DRAFT_927501, CC77DRAFT_984479.
- L-Aspartate 4-semialdehyde <=> (2S,4S)-4-Hydroxy-2,3,4,5-tetrahydrodipicolinate. L-Aspartate 4-semialdehyde + Pyruvate <=> (2S,4S)-4-Hydroxy-2,3,4,5-tetrahydrodipicolinate + H2O (R10147, EC 4.3.3.7). Catalysed by 4-hydroxy-tetrahydrodipicolinate synthase: CC77DRAFT_8552.
- (GlcA)1 (GlcNAc)1 (S)1 <=> (GlcA)1 (GlcNAc)1. G09660 + H2O <=> G02632 + Sulfate (R07819, EC 3.1.6.14). Catalysed by N-acetylglucosamine-6-sulfatase: CC77DRAFT_1042949, CC77DRAFT_202654.
- 5-Carboxy-2-pentenoyl-CoA <=> (3S)-3-Hydroxyadipyl-CoA. 5-Carboxy-2-pentenoyl-CoA + H2O <=> (3S)-3-Hydroxyadipyl-CoA (R06942, EC 4.2.1.17). Catalysed by enoyl-CoA hydratase: CC77DRAFT_1034282.
- (3S)-3-Hydroxyadipyl-CoA <=> 3-Oxoadipyl-CoA. (3S)-3-Hydroxyadipyl-CoA + NAD+ <=> 3-Oxoadipyl-CoA + NADH + H+ (R06941, EC 1.1.1.157). Catalysed by 3-hydroxybutyryl-CoA dehydrogenase: CC77DRAFT_1024138.
- Oxaloacetate + Propanoyl-CoA <=> 2-Methylcitrate. 2-Methylcitrate + CoA <=> Propanoyl-CoA + Oxaloacetate + H2O (R00931, EC 2.3.3.5). Catalysed by 2-methylcitrate synthase: CC77DRAFT_1005031.
- 2-Methylcitrate <=> (Z)-But-2-ene-1,2,3-tricarboxylate. 2-Methylcitrate <=> (Z)-But-2-ene-1,2,3-tricarboxylate + H2O (R04424, EC 4.2.1.79). Catalysed by 2-methylcitrate dehydratase: CC77DRAFT_1027764.
- (2S,3R)-3-Hydroxybutane-1,2,3-tricarboxylate <=> Succinate. (2S,3R)-3-Hydroxybutane-1,2,3-tricarboxylate <=> Pyruvate + Succinate (R00409, EC 4.1.3.30). Catalysed by isocitrate/methylisocitrate lyase: CC77DRAFT_926396, CC77DRAFT_926519, CC77DRAFT_931413.
- D-Fructose 6-phosphate <=> D-Mannose 6-phosphate. D-Mannose 6-phosphate <=> D-Fructose 6-phosphate (R00772, EC 5.3.1.8). Catalysed by mannose-6-phosphate isomerase: CC77DRAFT_1022845, CC77DRAFT_1066075.
- Oxaloacetate <=> L-Aspartate. L-Aspartate + 2-Oxoglutarate <=> Oxaloacetate + L-Glutamate (R00355, EC 2.6.1.1). Catalysed by aspartate aminotransferase, cytoplasmic: CC77DRAFT_629950; aspartate aminotransferase, mitochondrial: CC77DRAFT_1066078.
- Pyruvate <=> L-Alanine. L-Alanine + 2-Oxoglutarate <=> Pyruvate + L-Glutamate (R00258, EC 2.6.1.2). Catalysed by alanine transaminase: CC77DRAFT_939218.
- N-Acetyl-L-citrulline <=> L-Citrulline. N-Acetyl-L-citrulline + H2O <=> Acetate + L-Citrulline (R09107, EC 3.5.1.16). Catalysed by acetylornithine deacetylase: CC77DRAFT_1019814, CC77DRAFT_544456.
- Acetate <=> Acetyl phosphate. ATP + Acetate <=> ADP + Acetyl phosphate (R00315, EC 2.7.2.1). Catalysed by acetate kinase: CC77DRAFT_1015460.
- Acetate <=> Acetyl-CoA. ATP + Acetate + CoA <=> AMP + Diphosphate + Acetyl-CoA (R00235, EC 6.2.1.1). Catalysed by acetyl-CoA synthetase: CC77DRAFT_331045.
- L-Gulonate <=> L-Gulono-1,4-lactone. L-Gulono-1,4-lactone + H2O <=> L-Gulonate (R02933, EC 3.1.1.17). Catalysed by gluconolactonase: CC77DRAFT_1021942, CC77DRAFT_948992.
- 2-Amino-3-carboxymuconate semialdehyde <=> 2-Aminomuconate semialdehyde. 2-Amino-3-carboxymuconate semialdehyde <=> 2-Aminomuconate semialdehyde + CO2 (R04323, EC 4.1.1.45). Catalysed by aminocarboxymuconate-semialdehyde decarboxylase: CC77DRAFT_1040935.
- 2-Oxo-3-hydroxy-4-phosphobutanoate <=> O-Phospho-4-hydroxy-L-threonine. O-Phospho-4-hydroxy-L-threonine + 2-Oxoglutarate <=> 2-Oxo-3-hydroxy-4-phosphobutanoate + L-Glutamate (R05085, EC 2.6.1.52). Catalysed by phosphoserine aminotransferase: CC77DRAFT_1033394.
- Pyridoxine phosphate <=> Pyridoxal phosphate. Pyridoxine phosphate + Oxygen <=> Hydrogen peroxide + Pyridoxal phosphate (R00278, EC 1.4.3.5). Catalysed by pyridoxamine 5'-phosphate oxidase: CC77DRAFT_1025934, CC77DRAFT_1061558.
- D-Galactonate <=> 2-Dehydro-3-deoxy-D-galactonate. D-Galactonate <=> 2-Dehydro-3-deoxy-D-galactonate + H2O (R03033, EC 4.2.1.6). Catalysed by galactonate dehydratase: CC77DRAFT_959078.
- L-Tryptophan <=> Tryptamine. L-Tryptophan <=> Tryptamine + CO2 (R00685, EC 4.1.1.105, 4.1.1.28). Catalysed by aromatic-L-amino-acid/L-tryptophan decarboxylase: CC77DRAFT_122142.
- 2-trans,6-trans-Farnesal <=> Farnesoic acid. 2-trans,6-trans-Farnesal + NAD+ + H2O <=> Farnesoic acid + NADH + H+ (R08146, EC 1.2.1.3). Catalysed by aldehyde dehydrogenase (NAD+): CC77DRAFT_1019268, CC77DRAFT_1057494, CC77DRAFT_1069422, CC77DRAFT_962176, CC77DRAFT_969684, CC77DRAFT_976923.
- 5,6-Dihydrouracil <=> 3-Ureidopropionate. 5,6-Dihydrouracil + H2O <=> 3-Ureidopropionate (R02269, EC 3.5.2.2). Catalysed by dihydropyrimidinase: CC77DRAFT_1025844.
- (R)-5,6-Dihydrothymine <=> (R)-3-Ureidoisobutyrate. (R)-5,6-Dihydrothymine + H2O <=> (R)-3-Ureidoisobutyrate (R03055, EC 3.5.2.2). Catalysed by dihydropyrimidinase: CC77DRAFT_1025844.
- L-Threonine <=> 2-Oxobutanoate. L-Threonine <=> 2-Oxobutanoate + Ammonia (R00996, EC 4.3.1.19). Catalysed by threonine dehydratase: CC77DRAFT_1015234, CC77DRAFT_957588; L-serine/L-threonine ammonia-lyase: CC77DRAFT_1019768.
- L-Cystathionine <=> L-Cysteine. L-Cystathionine + H2O <=> L-Cysteine + Ammonia + 2-Oxobutanoate (R01001, EC 4.4.1.1). Catalysed by cystathionine gamma-lyase: CC77DRAFT_1060376.
- L-Tyrosine <=> Tyramine. L-Tyrosine <=> Tyramine + CO2 (R00736, EC 4.1.1.28). Catalysed by aromatic-L-amino-acid/L-tryptophan decarboxylase: CC77DRAFT_122142.
- Ammonia <=> L-Glutamine. ATP + L-Glutamate + Ammonia <=> ADP + Orthophosphate + L-Glutamine (R00253, EC 6.3.1.2). Catalysed by glutamine synthetase: CC77DRAFT_1021711, CC77DRAFT_926595.
- (2R)-3-Sulfolactate <=> 3-Sulfopyruvate. (2R)-3-Sulfolactate + NAD+ <=> 3-Sulfopyruvate + NADH + H+ (R07136, EC 1.1.1.37). Catalysed by malate dehydrogenase: CC77DRAFT_936963, CC77DRAFT_938580.
- O-Phospho-L-homoserine <=> L-Threonine. O-Phospho-L-homoserine + H2O <=> L-Threonine + Orthophosphate (R01466, EC 4.2.3.1). Catalysed by threonine synthase: CC77DRAFT_985999.
- (GlcNAc)2 (Man)5 (Asn)1 => (GlcNAc)2 (Man)9 (Asn)1. GDP-D-mannose + G10694 <=> GDP + G01813 (R08599, EC 2.4.1.232). Catalysed by alpha 1,6-mannosyltransferase: CC77DRAFT_1030960, CC77DRAFT_361229.
- 8-Amino-7-(carboxyamino)nonanoate <=> Dethiobiotin. 8-Amino-7-(carboxyamino)nonanoate + ATP <=> Dethiobiotin + ADP + Orthophosphate (R12934, EC 6.3.3.3). Catalysed by bifunctional dethiobiotin synthetase / spermidine---8-amino-7-oxononanoate transaminase: CC77DRAFT_983495.
- N-Acetyl-alpha-D-galactosamine 1-phosphate <=> UDP-N-acetyl-D-galactosamine. UTP + N-Acetyl-alpha-D-galactosamine 1-phosphate <=> Diphosphate + UDP-N-acetyl-D-galactosamine (R10183, EC 2.7.7.83). Catalysed by UDP-N-acetylglucosamine/UDP-N-acetylgalactosamine diphosphorylase: CC77DRAFT_454998.
- Lycopene <=> gamma-Carotene (R05341, EC 5.5.1.19). Catalysed by 15-cis-phytoene synthase / lycopene beta-cyclase: CC77DRAFT_1026898.
- Testosterone <=> Dihydrotestosterone. Dihydrotestosterone + NADP+ <=> Testosterone + NADPH + H+ (R02497, EC 1.3.1.22). Catalysed by 3-oxo-5-alpha-steroid 4-dehydrogenase 3 / polyprenol reductase: CC77DRAFT_1029182.
- 5-Hydroxy-L-tryptophan <=> Serotonin. 5-Hydroxy-L-tryptophan <=> Serotonin + CO2 (R02701, EC 4.1.1.28). Catalysed by aromatic-L-amino-acid/L-tryptophan decarboxylase: CC77DRAFT_122142.
- (S)-Malate <=> Pyruvate + CO2. (S)-Malate + NADP+ <=> Pyruvate + CO2 + NADPH + H+ (R00216, EC 1.1.1.40). Catalysed by malate dehydrogenase (oxaloacetate-decarboxylating)(NADP+): CC77DRAFT_1023964.
- D-erythro-3-Methylmalate <=> 2-Oxobutanoate. 2-Oxobutanoate + CO2 + NADH + H+ <=> D-erythro-3-Methylmalate + NAD+ (R00994, EC 1.1.1.85). Catalysed by 3-isopropylmalate dehydrogenase: CC77DRAFT_1091958.
- [Lipoyl-carrier protein E2]-N6-octanoyl-L-lysine <=> Enzyme N6-(dihydrolipoyl)lysine. [Lipoyl-carrier protein E2]-N6-octanoyl-L-lysine + [Fe-S] cluster scaffold protein carrying a [4Fe-4S]2+ cluster + 2 S-Adenosyl-L-methionine + 2 Reduced [2Fe-2S] ferredoxin + 8 H+ <=> Enzyme N6-(dihydrolipoyl)lysine + [Fe-S] cluster scaffold protein + 2 Hydrogen sulfide + 4 Fe2+ + 2 L-Methionine + 2 5'-Deoxyadenosine + 2 Oxidized [2Fe-2S] ferredoxin (R12423, EC 2.8.1.8). Catalysed by lipoyl synthase: CC77DRAFT_977836.
- 2,5-Dioxopentanoate <=> 2-Oxoglutarate. 2,5-Dioxopentanoate + NADP+ + H2O <=> 2-Oxoglutarate + NADPH + H+ (R00264, EC 1.2.1.3). Catalysed by aldehyde dehydrogenase (NAD+): CC77DRAFT_1019268, CC77DRAFT_1057494, CC77DRAFT_1069422, CC77DRAFT_962176, CC77DRAFT_969684, CC77DRAFT_976923.
- 5-(2-Hydroxyethyl)-4-methylthiazole <=> 4-Methyl-5-(2-phosphooxyethyl)thiazole. ATP + 5-(2-Hydroxyethyl)-4-methylthiazole <=> ADP + 4-Methyl-5-(2-phosphooxyethyl)thiazole (R04448, EC 2.7.1.50). Catalysed by thiamine-phosphate diphosphorylase / hydroxyethylthiazole kinase: CC77DRAFT_20111.
- 4-Amino-5-hydroxymethyl-2-methylpyrimidine diphosphate + 4-Methyl-5-(2-phosphooxyethyl)thiazole <=> Thiamin monophosphate. 4-Amino-5-hydroxymethyl-2-methylpyrimidine diphosphate + 4-Methyl-5-(2-phosphooxyethyl)thiazole <=> Diphosphate + Thiamin monophosphate (R03223, EC 2.5.1.3). Catalysed by thiamine-phosphate diphosphorylase / hydroxyethylthiazole kinase: CC77DRAFT_20111.
- gamma-Carotene <=> beta-Carotene (R03824, EC 5.5.1.19). Catalysed by 15-cis-phytoene synthase / lycopene beta-cyclase: CC77DRAFT_1026898.
- Prephenate <=> 3-(4-Hydroxyphenyl)pyruvate. Prephenate + NADP+ <=> 3-(4-Hydroxyphenyl)pyruvate + CO2 + NADPH + H+ (R01730, EC 1.3.1.13). Catalysed by prephenate dehydrogenase (NADP+): CC77DRAFT_1017399.
- 1D-myo-Inositol 1,3,4,6-tetrakisphosphate <=> 1D-myo-Inositol 1,3,4,5,6-pentakisphosphate. ATP + 1D-myo-Inositol 1,3,4,6-tetrakisphosphate <=> ADP + 1D-myo-Inositol 1,3,4,5,6-pentakisphosphate (R03478, EC 2.7.1.140). Catalysed by inositol-polyphosphate multikinase: CC77DRAFT_1040839.
- 1D-myo-Inositol 1,3,4,5,6-pentakisphosphate <=> Phytic acid. Phytic acid + ADP <=> 1D-myo-Inositol 1,3,4,5,6-pentakisphosphate + ATP (R05202, EC 2.7.1.158). Catalysed by inositol-pentakisphosphate 2-kinase: CC77DRAFT_1021963.
- L-Arogenate <=> L-Phenylalanine. L-Arogenate <=> L-Phenylalanine + H2O + CO2 (R00691, EC 4.2.1.51, 4.2.1.91). Catalysed by cyclohexadienyl dehydratase: CC77DRAFT_492883; prephenate dehydratase: CC77DRAFT_139206.
- L-Glutamate 5-semialdehyde <=> L-Glutamate. L-Glutamate 5-semialdehyde + NADP+ + H2O <=> L-Glutamate + NADPH + H+ (R13148, EC 1.2.1.88). Catalysed by 1-pyrroline-5-carboxylate dehydrogenase: CC77DRAFT_926720, CC77DRAFT_986041.
- myo-Inositol <=> D-Glucuronate. myo-Inositol + Oxygen <=> D-Glucuronate + H2O (R01184, EC 1.13.99.1). Catalysed by inositol oxygenase: CC77DRAFT_451935.
- O-Acetyl-L-serine + Hydrogen sulfide <=> L-Cysteine. O-Acetyl-L-serine + Hydrogen sulfide <=> L-Cysteine + Acetate (R00897, EC 2.5.1.47). Catalysed by cysteine synthase: CC77DRAFT_1038991, CC77DRAFT_933768; O-acetylhomoserine/O-acetylserine sulfhydrylase: CC77DRAFT_1022955, CC77DRAFT_1080488.
- N-Acylsphingosine <=> Glucosylceramide. UDP-glucose + N-Acylsphingosine <=> UDP + Glucosylceramide (R01497, EC 2.4.1.80). Catalysed by ceramide glucosyltransferase: CC77DRAFT_1018386.
- Betaine aldehyde <=> Betaine. Betaine aldehyde + NAD+ + H2O <=> Betaine + NADH + 2 H+ (R02565, EC 1.2.1.8). Catalysed by betaine-aldehyde dehydrogenase: CC77DRAFT_1024065.
- Betaine aldehyde <=> Betaine. Betaine aldehyde + NADP+ + H2O <=> Betaine + NADPH + 2 H+ (R02566, EC 1.2.1.8). Catalysed by betaine-aldehyde dehydrogenase: CC77DRAFT_1024065.
- UDP-alpha-D-galactose <=> UDP-alpha-D-galactofuranose (R00505, EC 5.4.99.9). Catalysed by UDP-galactopyranose mutase: CC77DRAFT_958684.
- Hexadecanoic acid <=> Palmitoyl-CoA. ATP + Hexadecanoic acid + CoA <=> AMP + Palmitoyl-CoA + Diphosphate (R01280, EC 6.2.1.3). Catalysed by long-chain-fatty-acid---CoA ligase: CC77DRAFT_1033357, CC77DRAFT_929082.
- Ubiquinone + NADH + H+ => Ubiquinol + NAD+. Ubiquinone + NADH + H+ + 4 H+ <=> Ubiquinol + NAD+ + 4 H+ (R11945, EC 7.1.1.2). Catalysed by NADH dehydrogenase (ubiquinone) Fe-S protein 1: CC77DRAFT_1052508; NADH dehydrogenase (ubiquinone) Fe-S protein 2: subunit; NADH dehydrogenase (ubiquinone) Fe-S protein 3: CC77DRAFT_1020506; NADH dehydrogenase (ubiquinone) Fe-S protein 7: CC77DRAFT_1022474, CC77DRAFT_191163; NADH dehydrogenase (ubiquinone) Fe-S protein 8: CC77DRAFT_1023576; NADH dehydrogenase (ubiquinone) flavoprotein 1: CC77DRAFT_1020472; NADH dehydrogenase (ubiquinone) flavoprotein 2: CC77DRAFT_1023792.
- Ubiquinone + Succinate <=> Ubiquinol + Fumarate (R13223, EC 1.3.5.1). Catalysed by succinate dehydrogenase (ubiquinone) flavoprotein subunit: CC77DRAFT_1025328, CC77DRAFT_979964; succinate dehydrogenase (ubiquinone) iron-sulfur subunit: CC77DRAFT_1020093.
- D-Ribose 5-phosphate <=> 5-Phospho-alpha-D-ribose 1-diphosphate. ATP + D-Ribose 5-phosphate <=> AMP + 5-Phospho-alpha-D-ribose 1-diphosphate (R01049, EC 2.7.6.1). Catalysed by ribose-phosphate pyrophosphokinase: CC77DRAFT_1016442, CC77DRAFT_298211, CC77DRAFT_938564.
- (Glc)3 (GlcNAc)2 (Man)9 (PP-Dol)1 + Protein asparagine <=> Dolichyl diphosphate + (Glc)3 (GlcNAc)2 (Man)9 (Asn)1. Protein asparagine + G00008 <=> Dolichyl diphosphate + G00009 (R05976, EC 2.4.99.18). Catalysed by dolichyl-diphosphooligosaccharide---protein glycosyltransferase: CC77DRAFT_933425; dolichyl-diphosphooligosaccharide---protein glycosyltransferase subunit 1 (ribophorin I): CC77DRAFT_1025493; dolichyl-diphosphooligosaccharide---protein glycosyltransferase subunit 2 (ribophorin II): CC77DRAFT_953011; dolichyl-diphosphooligosaccharide---protein glycosyltransferase subunit DAD1/OST2: CC77DRAFT_933574; dolichyl-diphosphooligosaccharide---protein glycosyltransferase subunit 3/6: CC77DRAFT_971091; dolichyl-diphosphooligosaccharide---protein glycosyltransferase subunit DDOST/WBP1: CC77DRAFT_996320.
- ADP + Orthophosphate <=> ATP + H2O. ATP + H2O <=> ADP + Orthophosphate (R00086, EC 3.6.1.5). Catalysed by Golgi apyrase: CC77DRAFT_1020560.
- D-Ribose 5-phosphate + D-Glyceraldehyde 3-phosphate + L-Glutamine <=> Pyridoxal phosphate. D-Ribose 5-phosphate + D-Glyceraldehyde 3-phosphate + L-Glutamine <=> Pyridoxal phosphate + L-Glutamate + 3 H2O + Orthophosphate (R10089, EC 4.3.3.6). Catalysed by pyridoxal 5'-phosphate synthase pdxS subunit: CC77DRAFT_134382; pyridoxal 5'-phosphate synthase pdxT subunit: CC77DRAFT_734060.
- 2-Oxoadipate <=> Glutaryl-CoA. 2-Oxoadipate + CoA + NAD+ <=> Glutaryl-CoA + CO2 + NADH + H+ (R01933, EC 1.2.1.-). Catalysed by 2-oxoglutarate dehydrogenase E2 component (dihydrolipoamide succinyltransferase): CC77DRAFT_1016841.
- 3-Dehydroshikimate <=> 3,4-Dihydroxybenzoate. 3-Dehydroshikimate <=> 3,4-Dihydroxybenzoate + H2O (R01627, EC 4.2.1.118). Catalysed by 3-dehydroshikimate dehydratase: CC77DRAFT_234194.
- Malonyl-[acyl-carrier protein] + Hexadecanoyl-[acp] <=> 3-Oxostearoyl-[acp]. Hexadecanoyl-[acp] + Malonyl-[acyl-carrier protein] <=> 3-Oxostearoyl-[acp] + Acyl-carrier protein + CO2 (R07762, EC 2.3.1.179, 2.3.1.199). Catalysed by 3-oxoacyl-[acyl-carrier-protein] synthase II: CC77DRAFT_925453; fatty acid elongase 3: CC77DRAFT_1059342.
- 3-Oxostearoyl-[acp] <=> (3R)-3-Hydroxyoctadecanoyl-[acyl-carrier protein]. 3-Oxostearoyl-[acp] + NADPH + H+ <=> (3R)-3-Hydroxyoctadecanoyl-[acyl-carrier protein] + NADP+ (R07763, EC 1.1.1.100). Catalysed by 3-oxoacyl-[acyl-carrier protein] reductase: CC77DRAFT_1016736, CC77DRAFT_1020585, CC77DRAFT_1083474, CC77DRAFT_242431, CC77DRAFT_927501, CC77DRAFT_984479.
- Octanoic acid <=> [Lipoyl-carrier protein E2]-N6-octanoyl-L-lysine. ATP + Octanoic acid + Lipoyl-carrier protein E2 <=> [Lipoyl-carrier protein E2]-N6-octanoyl-L-lysine + AMP + Diphosphate (R12429, EC 6.3.1.20). Catalysed by lipoate---protein ligase: CC77DRAFT_1082057.
- Hexadecanoic acid <=> Palmitoyl-CoA. Palmitoyl-CoA + H2O <=> CoA + Hexadecanoic acid (R01274, EC 3.1.2.22). Catalysed by palmitoyl-protein thioesterase: CC77DRAFT_1021458.
- Palmitoyl-CoA + Retinol <=> CoA + Retinyl palmitate (R02367, EC 2.3.1.76). Catalysed by diacylglycerol O-acyltransferase 1: CC77DRAFT_1015346.
- Retinol <=> Retinal. Retinol + NAD+ <=> Retinal + NADH + H+ (R02124, EC 1.1.1.1). Catalysed by S-(hydroxymethyl)glutathione dehydrogenase / alcohol dehydrogenase: CC77DRAFT_1023456; alcohol dehydrogenase, propanol-preferring: CC77DRAFT_1004828, CC77DRAFT_1015359, CC77DRAFT_1049514, CC77DRAFT_1056166, CC77DRAFT_1061011, CC77DRAFT_121834, CC77DRAFT_936871.
- Links Retinol and Retinyl ester. Acyl-CoA + Retinol <=> CoA + Retinyl ester (R02366, EC 2.3.1.76). Catalysed by diacylglycerol O-acyltransferase 1: CC77DRAFT_1015346.
- 11-cis-Retinol <=> 11-cis-Retinyl palmitate. Palmitoyl-CoA + 11-cis-Retinol <=> CoA + 11-cis-Retinyl palmitate (R08381, EC 2.3.1.76). Catalysed by diacylglycerol O-acyltransferase 1: CC77DRAFT_1015346.
- CoA <=> Acyl-carrier protein. CoA + Apo-[acyl-carrier protein] <=> Adenosine 3',5'-bisphosphate + Acyl-carrier protein (R01625, EC 2.7.8.-). Catalysed by 4'-phosphopantetheinyl transferase: CC77DRAFT_733948.
- Hexadecanoyl-[acp] <=> Palmitoyl-CoA. Hexadecanoyl-[acp] + CoA <=> Palmitoyl-CoA + Acyl-carrier protein (R10700, EC 2.3.1.86). Catalysed by fatty acid synthase subunit beta, fungi type: CC77DRAFT_928877.
- Malonyl-CoA <=> Very-long-chain 3-oxoacyl-CoA. Very-long-chain acyl-CoA + Malonyl-CoA <=> Very-long-chain 3-oxoacyl-CoA + CO2 + CoA (R10825, EC 2.3.1.199). Catalysed by fatty acid elongase 3: CC77DRAFT_1059342.
- Acetoacetyl-CoA <=> Acetoacetate. Succinyl-CoA + Acetoacetate <=> Succinate + Acetoacetyl-CoA (R00410, EC 2.8.3.5). Catalysed by 3-oxoacid CoA-transferase: CC77DRAFT_1034443, CC77DRAFT_370517.
- Acetoacetyl-CoA <=> Acetoacetate. ATP + Acetoacetate + CoA <=> AMP + Diphosphate + Acetoacetyl-CoA (R01357, EC 6.2.1.16). Catalysed by acetoacetyl-CoA synthetase: CC77DRAFT_699440.
- Acetoacetyl-CoA <=> (S)-3-Hydroxybutanoyl-CoA. (S)-3-Hydroxybutanoyl-CoA + NADP+ <=> Acetoacetyl-CoA + NADPH + H+ (R01976, EC 1.1.1.157). Catalysed by 3-hydroxybutyryl-CoA dehydrogenase: CC77DRAFT_1024138.
- Episterol <=> 5,7,24(28)-Ergostatrienol. Episterol + 2 Ferrocytochrome b5 + Oxygen + 2 H+ <=> 5,7,24(28)-Ergostatrienol + 2 Ferricytochrome b5 + 2 H2O (R07505). Catalysed by Delta7-sterol 5-desaturase: CC77DRAFT_934207, CC77DRAFT_990455.
- 24-Methylenecholesterol <=> 24-epi-Campesterol. 24-Methylenecholesterol + NADPH + H+ <=> 24-epi-Campesterol + NADP+ (R11096, EC 1.3.1.-). Catalysed by Delta24-sterol reductase: CC77DRAFT_1020870, CC77DRAFT_1055926, CC77DRAFT_924902.
- Carnosine <=> beta-Alanyl-N(pi)-methyl-L-histidine. S-Adenosyl-L-methionine + Carnosine <=> S-Adenosyl-L-homocysteine + beta-Alanyl-N(pi)-methyl-L-histidine (R02144, EC 2.1.1.22). Catalysed by carnosine N-methyltransferase: CC77DRAFT_1021984.
- 3-Oxopropanoate <=> beta-Alanine. beta-Alanine + 2-Oxoglutarate <=> 3-Oxopropanoate + L-Glutamate (R00908, EC 2.6.1.19). Catalysed by 4-aminobutyrate aminotransferase: CC77DRAFT_1058370; 4-aminobutyrate aminotransferase / (S)-3-amino-2-methylpropionate transaminase: CC77DRAFT_269013.
- Methylmalonate <=> (R)-Methylmalonyl-CoA. Methylmalonate + CoA + ATP <=> (R)-Methylmalonyl-CoA + AMP + Diphosphate (R03383, EC 6.2.1.-). Catalysed by malonyl-CoA/methylmalonyl-CoA synthetase: CC77DRAFT_1004645, CC77DRAFT_1015556, CC77DRAFT_1066775.
- Propanoyl-CoA <=> 2-Methylacetoacetyl-CoA. Propanoyl-CoA + Acetyl-CoA <=> CoA + 2-Methylacetoacetyl-CoA (R00927, EC 2.3.1.16). Catalysed by acetyl-CoA acyltransferase 1: CC77DRAFT_1021580.
- Propanoyl-CoA <=> Enzyme N6-(S-propyldihydrolipoyl)lysine. Propanoyl-CoA + Enzyme N6-(dihydrolipoyl)lysine <=> CoA + Enzyme N6-(S-propyldihydrolipoyl)lysine (R10998, EC 2.3.1.168). Catalysed by 2-oxoisovalerate dehydrogenase E2 component (dihydrolipoyl transacylase): CC77DRAFT_932219.
- L-Glutamate <=> L-Glutamine. L-Glutamine + H2O <=> L-Glutamate + Ammonia (R00256, EC 6.3.5.5). Catalysed by carbamoyl-phosphate synthase large subunit: CC77DRAFT_1024496; carbamoyl-phosphate synthase / aspartate carbamoyltransferase: CC77DRAFT_989762.
- 2-Oxoglutaramate <=> 2-Oxoglutarate. 2-Oxoglutaramate + H2O <=> 2-Oxoglutarate + Ammonia (R00269, EC 3.5.1.3). Catalysed by omega-amidase: CC77DRAFT_1024403.
- 2-Oxoglutarate <=> L-Glutamate. 2 L-Glutamate + NAD+ <=> L-Glutamine + 2-Oxoglutarate + NADH + H+ (R00093, EC 1.4.1.14). Catalysed by glutamate synthase (NADH): CC77DRAFT_261749.
- L-Glutamate <=> (S)-1-Pyrroline-5-carboxylate. (S)-1-Pyrroline-5-carboxylate + NAD+ + 2 H2O <=> L-Glutamate + NADH + H+ (R00707, EC 1.2.1.88). Catalysed by 1-pyrroline-5-carboxylate dehydrogenase: CC77DRAFT_926720, CC77DRAFT_986041.
- 2-Oxoglutarate <=> L-Glutamate. L-Glutamate + NAD+ + H2O <=> 2-Oxoglutarate + Ammonia + NADH + H+ (R00243, EC 1.4.1.2). Catalysed by glutamate dehydrogenase: CC77DRAFT_938842.
- Glycine + 2-Oxoglutarate <=> Glyoxylate + L-Glutamate. Glycine + H2O + Oxygen <=> Glyoxylate + Ammonia + Hydrogen peroxide (R00366, EC 1.4.3.3). Catalysed by D-amino-acid oxidase: CC77DRAFT_1025005, CC77DRAFT_1092670, CC77DRAFT_949039.
- Glyoxylate <=> Glycolate. Glycolate + NADP+ <=> Glyoxylate + NADPH + H+ (R00465, EC 1.1.1.79). Catalysed by glyoxylate/hydroxypyruvate reductase: CC77DRAFT_1061793.
- Glyoxylate <=> (4R)-4-Hydroxy-2-oxoglutarate. (4R)-4-Hydroxy-2-oxoglutarate <=> Pyruvate + Glyoxylate (R00471, EC 4.1.3.16). Catalysed by 4-hydroxy-2-oxoglutarate aldolase: CC77DRAFT_1017551, CC77DRAFT_1040104, CC77DRAFT_840448.
- (4R)-4-Hydroxy-2-oxoglutarate <=> L-erythro-4-Hydroxyglutamate. L-erythro-4-Hydroxyglutamate + 2-Oxoglutarate <=> (4R)-4-Hydroxy-2-oxoglutarate + L-Glutamate (R05052, EC 2.6.1.1). Catalysed by aspartate aminotransferase, cytoplasmic: CC77DRAFT_629950; aspartate aminotransferase, mitochondrial: CC77DRAFT_1066078.
- L-erythro-4-Hydroxyglutamate <=> L-1-Pyrroline-3-hydroxy-5-carboxylate. L-1-Pyrroline-3-hydroxy-5-carboxylate + NAD+ + 2 H2O <=> L-erythro-4-Hydroxyglutamate + NADH + H+ (R04444, EC 1.2.1.88). Catalysed by 1-pyrroline-5-carboxylate dehydrogenase: CC77DRAFT_926720, CC77DRAFT_986041.
- L-erythro-4-Hydroxyglutamate <=> L-1-Pyrroline-3-hydroxy-5-carboxylate. L-1-Pyrroline-3-hydroxy-5-carboxylate + NADP+ + 2 H2O <=> L-erythro-4-Hydroxyglutamate + NADPH + H+ (R04445, EC 1.2.1.88). Catalysed by 1-pyrroline-5-carboxylate dehydrogenase: CC77DRAFT_926720, CC77DRAFT_986041.
- L-erythro-4-Hydroxyglutamate <=> L-4-Hydroxyglutamate semialdehyde. L-erythro-4-Hydroxyglutamate + NADH + H+ <=> L-4-Hydroxyglutamate semialdehyde + NAD+ + H2O (R05051, EC 1.2.1.88). Catalysed by 1-pyrroline-5-carboxylate dehydrogenase: CC77DRAFT_926720, CC77DRAFT_986041.
- L-Serine + Glyoxylate <=> Glycine + Hydroxypyruvate. L-Serine + Pyruvate <=> Hydroxypyruvate + L-Alanine (R00585, EC 2.6.1.51). Catalysed by alanine-glyoxylate transaminase / serine-glyoxylate transaminase / serine-pyruvate transaminase: CC77DRAFT_930424.
- Pyridoxine <=> Pyridoxine phosphate. ATP + Pyridoxine <=> ADP + Pyridoxine phosphate (R01909, EC 2.7.1.35). Catalysed by pyridoxine kinase: CC77DRAFT_1024304.
- Glycine <=> L-Threonine. L-Threonine <=> Glycine + Acetaldehyde (R00751, EC 4.1.2.48). Catalysed by threonine aldolase: CC77DRAFT_1080602.
- alpha-Aminopropiononitrile <=> Alanine. alpha-Aminopropiononitrile + 2 H2O <=> Alanine + Ammonia (R03542, EC 3.5.5.1). Catalysed by nitrilase: CC77DRAFT_1002285, CC77DRAFT_1029262, CC77DRAFT_1080369, CC77DRAFT_201495, CC77DRAFT_82838.
- gamma-Amino-gamma-cyanobutanoate <=> Glutamate. gamma-Amino-gamma-cyanobutanoate + 2 H2O <=> Glutamate + Ammonia (R01887, EC 3.5.5.1). Catalysed by nitrilase: CC77DRAFT_1002285, CC77DRAFT_1029262, CC77DRAFT_1080369, CC77DRAFT_201495, CC77DRAFT_82838.
- Pyruvate <=> (S)-Lactate. (S)-Lactate + 2 Ferricytochrome c <=> Pyruvate + 2 Ferrocytochrome c + 2 H+ (R00196, EC 1.1.2.3). Catalysed by L-lactate dehydrogenase (cytochrome): CC77DRAFT_1020789, CC77DRAFT_649045, CC77DRAFT_73095, CC77DRAFT_941850, CC77DRAFT_947953.
- (S)-Lactate <=> Acetate. (S)-Lactate + Oxygen <=> Acetate + CO2 + H2O (R00319, EC 1.13.12.4). Catalysed by lactate 2-monooxygenase: CC77DRAFT_402943, CC77DRAFT_949939.
- Acetate <=> Acetyl adenylate. ATP + Acetate <=> Diphosphate + Acetyl adenylate (R00316, EC 6.2.1.1). Catalysed by acetyl-CoA synthetase: CC77DRAFT_331045.
- Acetyl adenylate <=> Acetyl-CoA. Acetyl adenylate + CoA <=> AMP + Acetyl-CoA (R00236, EC 6.2.1.1). Catalysed by acetyl-CoA synthetase: CC77DRAFT_331045.
- Acetaldehyde <=> Acetate. Acetaldehyde + NAD+ + H2O <=> Acetate + NADH + H+ (R00710, EC 1.2.1.3). Catalysed by aldehyde dehydrogenase (NAD+): CC77DRAFT_1019268, CC77DRAFT_1057494, CC77DRAFT_1069422, CC77DRAFT_962176, CC77DRAFT_969684, CC77DRAFT_976923.
- Pyruvate <=> (R)-Lactate. (R)-Lactate + 2 Ferricytochrome c <=> Pyruvate + 2 Ferrocytochrome c + 2 H+ (R00197, EC 1.1.2.4). Catalysed by D-lactate dehydrogenase (cytochrome): CC77DRAFT_1072815, CC77DRAFT_923831, CC77DRAFT_960595.
- Acetyl phosphate <=> Acetate. Acetyl phosphate + H2O <=> Acetate + Orthophosphate (R00317, EC 3.6.1.7). Catalysed by acylphosphatase: CC77DRAFT_1035394.
- Pyruvate <=> Acetyl-CoA. Pyruvate + CoA + NAD+ <=> Acetyl-CoA + CO2 + NADH + H+ (R00209, EC 1.2.1.104). Catalysed by pyruvate dehydrogenase E1 component subunit alpha: CC77DRAFT_925784; pyruvate dehydrogenase E1 component subunit beta: CC77DRAFT_1012555; pyruvate dehydrogenase E2 component (dihydrolipoyllysine-residue acetyltransferase): CC77DRAFT_938523.
- Pyruvate <=> (S)-Lactate. (S)-Lactate + NAD+ <=> Pyruvate + NADH + H+ (R00703, EC 1.1.1.27). Catalysed by L-lactate dehydrogenase: CC77DRAFT_286654, CC77DRAFT_844199.
- Pyruvate <=> L-Cysteine. L-Cysteine + H2O <=> Hydrogen sulfide + Pyruvate + Ammonia (R00782, EC 4.4.1.1, 4.4.1.13). Catalysed by cystathionine gamma-lyase: CC77DRAFT_1060376; cysteine-S-conjugate beta-lyase: CC77DRAFT_1058398.
- L-Cystine <=> Thiocysteine. L-Cystine + H2O <=> Pyruvate + Ammonia + Thiocysteine (R02408, EC 4.4.1.1, 4.4.1.13). Catalysed by cystathionine gamma-lyase: CC77DRAFT_1060376; cysteine-S-conjugate beta-lyase: CC77DRAFT_1058398.
- L-Cysteate <=> 3-Sulfopyruvate. L-Cysteate + 2-Oxoglutarate <=> 3-Sulfopyruvate + L-Glutamate (R02433, EC 2.6.1.1). Catalysed by aspartate aminotransferase, cytoplasmic: CC77DRAFT_629950; aspartate aminotransferase, mitochondrial: CC77DRAFT_1066078.
- Pyruvate <=> Mercaptopyruvate. Mercaptopyruvate + Thioredoxin <=> Hydrogen sulfide + Pyruvate + Thioredoxin disulfide (R03105, EC 2.8.1.2). Catalysed by thiosulfate/3-mercaptopyruvate sulfurtransferase: CC77DRAFT_1015694.
- 3-Sulfinylpyruvate <=> 3-Sulfino-L-alanine. 3-Sulfino-L-alanine + 2-Oxoglutarate <=> 3-Sulfinylpyruvate + L-Glutamate (R02619, EC 2.6.1.1). Catalysed by aspartate aminotransferase, cytoplasmic: CC77DRAFT_629950; aspartate aminotransferase, mitochondrial: CC77DRAFT_1066078.
- 3-Sulfino-L-alanine <=> L-Cysteine. L-Cysteine + Oxygen <=> 3-Sulfino-L-alanine (R00893, EC 1.13.11.20). Catalysed by cysteine dioxygenase: CC77DRAFT_1059072.
- L-Cysteine + [Enzyme]-cysteine <=> [Enzyme]-S-sulfanylcysteine. [Enzyme]-cysteine + L-Cysteine <=> [Enzyme]-S-sulfanylcysteine + L-Alanine (R07460, EC 2.8.1.7). Catalysed by cysteine desulfurase: CC77DRAFT_1018776.
- 3-Sulfino-L-alanine <=> Hypotaurine. 3-Sulfino-L-alanine <=> Hypotaurine + CO2 (R02466, EC 4.1.1.15). Catalysed by glutamate decarboxylase: CC77DRAFT_1057766, CC77DRAFT_637765, CC77DRAFT_973065.
- Taurine <=> L-Cysteate. L-Cysteate <=> Taurine + CO2 (R01682, EC 4.1.1.15). Catalysed by glutamate decarboxylase: CC77DRAFT_1057766, CC77DRAFT_637765, CC77DRAFT_973065.
- Hypotaurine <=> Taurine. Hypotaurine + NADPH + H+ + Oxygen <=> Taurine + NADP+ + H2O (R12959, EC 1.8.1.-). Catalysed by dimethylaniline monooxygenase (N-oxide forming) / hypotaurine monooxygenase: CC77DRAFT_1013254.
- Pyruvate <=> (R)-Lactate. Pyruvate + (R)-2-Hydroxyglutarate <=> (R)-Lactate + 2-Oxoglutarate (R11593, EC 1.1.99.40). Catalysed by (R)-2-hydroxyglutarate---pyruvate transhydrogenase: CC77DRAFT_741863.
- Mercaptopyruvate <=> L-Cysteine. L-Cysteine + 2-Oxoglutarate <=> Mercaptopyruvate + Glutamate (R00896, EC 2.6.1.1). Catalysed by aspartate aminotransferase, cytoplasmic: CC77DRAFT_629950; aspartate aminotransferase, mitochondrial: CC77DRAFT_1066078.
- Phosphoenolpyruvate <=> Pyruvate. Nucleoside triphosphate + Pyruvate <=> NDP + Phosphoenolpyruvate (R02320, EC 2.7.1.40). Catalysed by pyruvate kinase: CC77DRAFT_60210.
- Oxaloacetate <=> L-Aspartate. L-Aspartate + H2O + Oxygen <=> Oxaloacetate + Ammonia + Hydrogen peroxide (R00357, EC 1.4.3.2). Catalysed by L-amino-acid oxidase: CC77DRAFT_1022276.
- Glyoxylate <=> Glycolate. Glycolate + NAD+ <=> Glyoxylate + NADH + H+ (R00717, EC 1.1.1.26). Catalysed by glyoxylate reductase: CC77DRAFT_1023842.
- 2-Oxoglutarate <=> Succinyl-CoA. 2-Oxoglutarate + CoA + NAD+ <=> Succinyl-CoA + CO2 + NADH + H+ (R08549, EC 1.2.1.105). Catalysed by 2-oxoglutarate dehydrogenase E1 component: CC77DRAFT_1040647; 2-oxoglutarate dehydrogenase E2 component (dihydrolipoamide succinyltransferase): CC77DRAFT_1016841.
- trans,trans-Farnesyl diphosphate <=> Squalene. 2 trans,trans-Farnesyl diphosphate + NADPH + H+ <=> Squalene + 2 Diphosphate + NADP+ (R06223, EC 2.5.1.21). Catalysed by farnesyl-diphosphate farnesyltransferase: CC77DRAFT_1015801.
- Lanosterol <=> 4,4-Dimethyl-5alpha-cholesta-8,14,24-trien-3beta-ol. Lanosterol + 6 Reduced ferredoxin + 6 H+ + 3 Oxygen <=> 4,4-Dimethyl-5alpha-cholesta-8,14,24-trien-3beta-ol + Formate + 6 Oxidized ferredoxin + 4 H2O (R12323, EC 1.14.15.36). Catalysed by sterol 14alpha-demethylase: CC77DRAFT_1030793.
- Zymosterol <=> 5alpha-Cholesta-7,24-dien-3beta-ol (R04804, EC 5.3.3.5). Catalysed by cholestenol Delta-isomerase: CC77DRAFT_927132.

The pathway described above: Metabolic pathways - Alternaria alternata
KEGG pathway aalt01100
